One subsystem of SRR9275288.asm1 (Gibbons-Lab/2021_microbiome_course_data), a genome-scale metabolic model of an organism or community that the file does not name: 5 reactions and 3 genes.
The model file names no subsystems; reactions are grouped by the subsystem or pathway that their identifiers have in BiGG, VMH, KEGG or MetaCyc, so a group may be only a fragment of its pathway.

1. Dihydrofolate:NAD+ oxidoreductase, EC 1.5.1.3
   Folate + H+ + NADH -> 7,8-Dihydrofolate + NAD+  (cytosol)
   Genes: k141_23_281

2. Dihydroneopterin aldolase
   Dihydroneopterin -> 2 Amino 4 hydroxy 6 hydroxymethyl 7 8 dihydropteridine + Glycolaldehyde  (cytosol)
   Genes: k141_23_267

3. Dihydropteroate synthase
   2 Amino 4 hydroxy 6 hydroxymethyl 7 8 dihydropteridine + 4-Aminobenzoate -> Dihydropteroate + H2O  (cytosol)
   Genes: k141_23_268

4. 5,6,7,8-Tetrahydrofolate:NAD+ oxidoreductase, EC 1.5.1.3
   Folate + 2 H+ + 2 NADH -> 2 NAD+ + 5,6,7,8-Tetrahydrofolate  (cytosol)
   Genes: k141_23_281

5. 5,6,7,8-Tetrahydrofolate:NADP+ oxidoreductase, EC 1.5.1.3
   Folate + 2 H+ + 2 NADPH -> 2 NADP+ + 5,6,7,8-Tetrahydrofolate  (cytosol)
   Genes: k141_23_281

Genes: k141_23_281, k141_23_267, k141_23_268

Subsystem: Folate biosynthesis